A3R06 (sirno/niche_expansion_data): Reactions with no subsystem
Organism: an organism or community that the file does not name
21 reactions and 17 genes.

1. Alcohol dehydrogenase (propanol) (ALCD3), EC 1.1.1.202
   NAD+ + 1-Propanol <-> H+ + NADH + Propanal  (cytosol)
   Genes: SEED_fig_6666666_289160_peg_3915

2. Arsenate reductase (thioredoxin) (ASR2), EC 1.20.4.4
   Arsenate + Reduced thioredoxin -> Arsenite + H2O + Oxidized thioredoxin  (cytosol)
   Genes: SEED_fig_6666666_289160_peg_3367

3. 3 hydroxyacyl CoA dehydratase  3 hydroxydodecanoyl CoA (ECOAH5_2)
   (S)-3-Hydroxydodecanoyl-CoA <-> H2O + Trans Dodec 2 enoyl CoA  (cytosol)
   Genes: SEED_fig_6666666_289160_peg_1543

4. NAD(P)H-flavin oxidoreductase (FLDO), EC 1.5.1.39
   Reduced FMN + NADP+ -> FMN + H+ + NADPH  (cytosol)
   Genes: SEED_fig_6666666_289160_peg_3528

5. Flavodoxin reductase (NADPH) (FLDR), EC 1.19.1.1, 1.19.1.
   H+ + NADPH + Flavodoxin (oxidized) - obsolete -> NADP+ + Flavodoxin (reduced) - obsolete  (cytosol)
   Genes: SEED_fig_6666666_289160_peg_1106 or SEED_fig_6666666_289160_peg_1371 or SEED_fig_6666666_289160_peg_508

6. Glutaredoxin reductase (GRXR), EC 1.8.4.2
   Glutaredoxin (oxidized) + 2 Reduced glutathione -> Glutaredoxin (reduced) + Oxidized glutathione  (cytosol)
   Genes: SEED_fig_6666666_289160_peg_4064

7. 3 hydroxyacyl CoA dehydrogenase  acetoacetyl CoA (HACD1_2)
   Acetoacetyl-CoA + H+ + NADH <-> NAD+ + S 3 Hydroxybutyryl CoA  (cytosol)
   Genes: SEED_fig_6666666_289160_peg_567

8. 3 hydroxyacyl CoA dehydratase  3 hydroxybutanoyl CoA (ECOAH1_2)
   S 3 Hydroxybutyryl CoA <-> Crotonoyl-CoA + H2O  (cytosol)
   Genes: SEED_fig_6666666_289160_peg_1543

9. HOPNTAL3, EC 4.1.3.39
   4-Hydroxy-2-oxopentanoate -> Acetaldehyde + Pyruvate  (cytosol)

10. IMP cyclohydrolase (ICH), EC 3.5.4.10
   5-Formamido-1-(5-phospho-D-ribosyl)imidazole-4-carboxamide -> H2O + IMP  (cytosol)
   Genes: SEED_fig_6666666_289160_peg_4302

11. 3-ketoacyl-CoA thiolase (KAT2), EC 2.3.1.9
   3-Oxohexanoyl-CoA + CoA -> Acetyl-CoA + Butanoyl-CoA  (cytosol)
   Genes: SEED_fig_6666666_289160_peg_4275

12. Hydroxymethylglutaryl CoA synthase (ir) (HMGCOASi), EC 2.3.3.10
   Acetoacetyl-CoA + Acetyl-CoA + H2O -> CoA + H+ + Hydroxymethylglutaryl CoA C27H39N7O20P3S  (cytosol)

13. Nitrogenase (NIT1b_1)
   16 ATP + 16 H2O + 4 Ferredoxin (reduced form 4:2) + Nitrogen -> 16 ADP + 6 H+ + H2 + 2 Ammonium + 16 Phosphate + 4 Ferredoxin (oxidized form 4:2)  (cytosol)
   Genes: SEED_fig_6666666_289160_peg_4028

14. ECHH 0 (ECHH_0)
   H2 + 2 Ferredoxin (oxidized) 2[4Fe-4S] <-> 2 H+ + 2 Ferredoxin (reduced) 2[4Fe-4S]  (cytosol)

15. Phosphoglycerate kinase (PGK_1)
   3-Phospho-D-glyceroyl phosphate + ADP <-> 3-Phospho-D-glycerate + ATP  (cytosol)
   Genes: SEED_fig_6666666_289160_peg_1893

16. Phosphoglycerate mutase (PGM_1), EC 5.4.2.12
   3-Phospho-D-glycerate <-> D-Glycerate 2-phosphate  (cytosol)
   Genes: SEED_fig_6666666_289160_peg_2150

17. Succinyldiaminopimelate transaminase (SDPTAi), EC 2.6.1.17
   L-Glutamate + N-Succinyl-2-L-amino-6-oxoheptanedioate -> 2-Oxoglutarate + N-Succinyl-LL-2,6-diaminoheptanedioate  (cytosol)
   Genes: SEED_fig_6666666_289160_peg_155

18. Xylose isomerase (XYLI2i), EC 5.3.1.5
   D-Fructose -> D-Glucose  (cytosol)
   Genes: SEED_fig_6666666_289160_peg_4231

19. Biomass reaction (Growth)
   0.000215957 10-Formyltetrahydrofolate + 0.497466 L-Alanine + 0.000215957 S-Adenosyl-L-methionine + 0.286451 L-Arginine + 0.233442 L-Asparagine + 0.233442 L-Aspartate + 52.4155 ATP + 0.00504062 Calcium + 0.00504062 Chloride + 0.000557809 CoA + 9.68419e-05 Co2+ + 0.129292 CTP + 0.000686609 Cu2+ + 0.0886878 L-Cysteine + 0.0253397 DATP + 0.0261638 DCTP + 0.0261638 DGTP + 0.0253397 DTTP + 0.000215957 FAD + 0.00650293 Fe2+ + 0.00756142 Fe3+ + 0.254849 L-Glutamine + 0.254849 L-Glutamate + 0.59329 Glycine + 0.208303 GTP + 47.0666 H2O + 0.0917461 L-Histidine + 0.281354 L-Isoleucine + 0.189029 Potassium + 0.436303 L-Leucine + 0.332324 L-Lysine + 0.148832 L-Methionine + 0.00840103 Magnesium + 0.000215957 5,10-Methylenetetrahydrofolate + 0.000669178 Mn2+ + 9.68419e-05 Menaquinol 8 + 0.00177318 NAD+ + 0.000432883 NADP+ + 0.179414 L-Phenylalanine + 0.214074 L-Proline + 0.000215957 Pyridoxal 5'-phosphate + 0.000215957 Riboflavin + 0.208977 L-Serine + 0.004201 Sulfate + 0.000215957 5,6,7,8-Tetrahydrofolate + 0.000215957 Thiamine diphosphate + 0.245675 L-Threonine + 0.0550478 L-Tryptophan + 0.133541 L-Tyrosine + 0.0968419 Undecaprenyl-diphospho-N-acetylmuramoyl-(N-acetylglucosamine)-L-ala-D-glu-meso-2,6-diaminopimeloyl-D-ala-D-ala + 0.139553 UTP + 0.409798 L-Valine + 0.000330231 Zinc -> 52.2462 ADP + 52.2462 H+ + 52.242 Phosphate + 0.749462 Diphosphate  (cytosol)

20. Cystathionine b lyase (CYSTL_1)
   H2O + L Cystathionine -> L-Homocysteine + Ammonium + Pyruvate  (cytosol)
   Genes: SEED_fig_6666666_289160_peg_1672

21. Cystathionine b synthase (CYSTS_2)
   L-Homocysteine + L-Serine -> H2O + L Cystathionine  (cytosol)

Genes: SEED_fig_6666666_289160_peg_3915, SEED_fig_6666666_289160_peg_3367, SEED_fig_6666666_289160_peg_1672, SEED_fig_6666666_289160_peg_1543, SEED_fig_6666666_289160_peg_3528, SEED_fig_6666666_289160_peg_1106, SEED_fig_6666666_289160_peg_1371, SEED_fig_6666666_289160_peg_508, SEED_fig_6666666_289160_peg_4064, SEED_fig_6666666_289160_peg_567, SEED_fig_6666666_289160_peg_4302, SEED_fig_6666666_289160_peg_4275, SEED_fig_6666666_289160_peg_4028, SEED_fig_6666666_289160_peg_1893, SEED_fig_6666666_289160_peg_2150, SEED_fig_6666666_289160_peg_155, SEED_fig_6666666_289160_peg_4231